Cardiolipin Biosynthesis CL(a-13:0/a-25:0/i-21:0/i-15:0) (SMP0045213, PW046117)

Organism: Homo sapiens
Category: Disease

Summary
Cardiolipin (CL) is an important component of the inner mitochondrial membrane where it constitutes about 20% of the total lipid composition. It is essential for the optimal function of numerous enzymes that are involved in mitochondrial energy metabolism. (Wikipedia) Cardiolipin biosynthesis occurs mainly in the mitochondria, but there also exists an alternative synthesis route for CDP-diacylglycerol that takes place in the endoplasmic reticulum. This second route may supplement this pathway. All membrane-localized enzymes are coloured dark green in the image. First, dihydroxyacetone phosphate (or glycerone phosphate) from glycolysis is used by the cytosolic enzyme glycerol-3-phosphate dehydrogenase [NAD(+)] to synthesize sn-glycerol 3-phosphate. Second, the mitochondrial outer membrane enzyme glycerol-3-phosphate acyltransferase esterifies an acyl-group to the sn-1 position of sn-glycerol 3-phosphate to form 1-acyl-sn-glycerol 3-phosphate (lysophosphatidic acid or LPA). Third, the enzyme 1-acyl-sn-glycerol-3-phosphate acyltransferase converts LPA into phosphatidic acid (PA or 1,2-diacyl-sn-glycerol 3-phosphate) by esterifying an acyl-group to the sn-2 position of the glycerol backbone. PA is then transferred to the inner mitochondrial membrane to continue cardiolipin synthesis. Fourth, magnesium-dependent phosphatidate cytidylyltransferase catalyzes the conversion of PA into CDP-diacylglycerol. Fifth, CDP-diacylglycerol--glycerol-3-phosphate 3-phosphatidyltransferase synthesizes phosphatidylglycerophosphate (PGP). Sixth, phosphatidylglycerophosphatase and protein-tyrosine phosphatase dephosphorylates PGP to form phosphatidylglycerol (PG). Last, cardiolipin synthase catalyzes the synthesis of cardiolipin by transferring a phosphatidyl group from a second CDP-diacylglycerol to PG. It requires a divalent metal cation cofactor. Newly synthesized cardiolipins undergo remodeling, a process carried out by the enzyme tafazzin. A mutated tafazzin gene disrupts this post-synthetic remodeling and causes Barth syndrome (BTHS), an X-linked human disease (PMID: 16973164). BTHS patients seem to lack acyl specificity and consequently, many potential cardiolipin species can exist (PMID: 16226238).

Reactions
1. NADH + Dihydroxyacetone phosphate + Hydrogen Ion => NAD + Glycerol 3-phosphate; enzyme: Glycerol-3-phosphate dehydrogenase [NAD(+)], cytoplasmic (GPD1)
2. Anteisotridecanoyl-CoA + Glycerol 3-phosphate => Coenzyme A + LPA(a-13:0/0:0); enzyme: Glycerol-3-phosphate acyltransferase 1, mitochondrial (GPAM)
3. Anteisopentacosanoyl-CoA + LPA(a-13:0/0:0) => Coenzyme A + PA(a-13:0/a-25:0); enzyme: 1-acyl-sn-glycerol-3-phosphate acyltransferase epsilon (AGPAT5)
4. Cytidine triphosphate + PA(a-13:0/a-25:0) => CDP-DG(a-13:0/a-25:0) + Pyrophosphate; enzyme: Phosphatidate cytidylyltransferase 2 (CDS2); EC 2.7.7.41
5. CDP-DG(a-13:0/a-25:0) + Glycerol 3-phosphate => PGP(a-13:0/a-25:0) + Cytidine monophosphate; enzyme: CDP-diacylglycerol--glycerol-3-phosphate 3-phosphatidyltransferase, mitochondrial (PGS1); EC 2.7.8.5
6. PGP(a-13:0/a-25:0) + Water => PG(a-13:0/a-25:0) + Phosphate; enzyme: Phosphatidylglycerophosphatase and protein-tyrosine phosphatase 1 (PTPMT1)
7. PG(a-13:0/a-25:0) + CDP-DG(i-21:0/i-15:0) => Cytidine monophosphate + CL(a-13:0/a-25:0/i-21:0/i-15:0); enzyme: Cardiolipin synthase (CRLS1)

Linked pathways
Glycolysis via Dihydroxyacetone phosphate

Proteins
Phosphatidate cytidylyltransferase 2 (CDS2, O95674); Cardiolipin synthase (CRLS1, Q9UJA2); CDP-diacylglycerol--glycerol-3-phosphate 3-phosphatidyltransferase, mitochondrial (PGS1, Q32NB8); Glycerol-3-phosphate acyltransferase 1, mitochondrial (GPAM, Q9HCL2); Glycerol-3-phosphate dehydrogenase [NAD(+)], cytoplasmic (GPD1, P21695); Phosphatidylglycerophosphatase and protein-tyrosine phosphatase 1 (PTPMT1, Q8WUK0); 1-acyl-sn-glycerol-3-phosphate acyltransferase epsilon (AGPAT5, Q9NUQ2)

Metabolites
Anteisopentacosanoyl-CoA; Anteisotridecanoyl-CoA; CDP-DG(a-13:0/a-25:0); CDP-DG(i-21:0/i-15:0); CL(a-13:0/a-25:0/i-21:0/i-15:0); Coenzyme A; Cytidine monophosphate; Cytidine triphosphate; Dihydroxyacetone phosphate; Glycerol 3-phosphate; Hydrogen Ion; LPA(a-13:0/0:0); NAD; NADH; PA(a-13:0/a-25:0); PG(a-13:0/a-25:0); PGP(a-13:0/a-25:0); Phosphate; Pyrophosphate; Water

References
PMID 16678169, PMID 21173190, PMID 22409430, PMID 18238778, PMID 16460752, PMID 24549054, PMID 7772607, PMID 14702039, PMID 17974005